One subsystem of KBase model GCF_000013885.1, a genome-scale metabolic model of Nitrobacter hamburgensis X14: 3 reactions and 3 genes.
The model file names no subsystems; reactions are grouped by the subsystem or pathway that their identifiers have in BiGG, VMH, KEGG or MetaCyc, so a group may be only a fragment of its pathway.

- L-Alanine + H+ + Pimeloyl-CoA -> CoA + CO2 + 8-Amino-7-oxononanoate in the cytosol. 6-Carboxyhexanoyl-CoA:L-alanine C-carboxyhexanoyltransferase (decarboxylating) (EC 2.3.1.47), encoded by NHAM_RS14425. KEGG R03210.
- S-Adenosyl-L-methionine + 8-Amino-7-oxononanoate <-> 7-8-Diaminononanoate + S-Adenosyl-4-methylthio-2-oxobutanoate in the cytosol. S-Adenosyl-L-methionine:8-amino-7-oxononanoate aminotransferase (EC 2.6.1.62), encoded by NHAM_RS14415. KEGG R03231.
- ATP + CO2 + 7-8-Diaminononanoate -> ADP + Phosphate + 3 H+ + Dethiobiotin in the cytosol. 7,8-Diaminononanoate:carbon-dioxide cyclo-ligase (EC 6.3.3.3), encoded by NHAM_RS14420. KEGG R03182.

Subsystem: Biotin metabolism